A KEGG organism pathway
Organism: Streptococcus suis 05ZYH33 (serotype 2) (Prokaryotes > Bacteria > Bacilli > Streptococcus)
Derived from the reference map by orthology, which does not show that the pathway is active here.

Reaction sequence 1 (genes listed for only part of it):
1. D-Glucose 1-phosphate => UDP-glucose. UTP + D-Glucose 1-phosphate <=> Diphosphate + UDP-glucose (R00289, EC 2.7.7.9). Catalysed by UTP--glucose-1-phosphate uridylyltransferase: SSU05_2041.
2. UDP-glucose => Amylose. Reaction R00292. No gene is listed for this step.
3. From the substrate of step 1: D-Glucose 1-phosphate => ADP-glucose. ATP + D-Glucose 1-phosphate <=> Diphosphate + ADP-glucose (R00948, EC 2.7.7.27). Catalysed by glucose-1-phosphate adenylyltransferase: SSU05_1013, SSU05_1014.
4. ADP-glucose => Amylose. ADP-glucose + Amylose <=> ADP + Amylose (R02421, EC 2.4.1.21). Catalysed by starch synthase: SSU05_1015.
5. Amylose <=> Starch (R02110, EC 2.4.1.18). Catalysed by 1,4-alpha-glucan branching enzyme: SSU05_1016.

Reaction sequence 2:
1. Starch => D-Glucose 1-phosphate. Starch + Orthophosphate <=> Amylose + D-Glucose 1-phosphate (R02111, EC 2.4.1.1). Catalysed by glycogen phosphorylase: SSU05_0394, SSU05_1444; 4-alpha-glucanotransferase: SSU05_0392, SSU05_0393, SSU05_2131, SSU05_2132; pullulanase: SSU05_2138.
2. D-Glucose 1-phosphate <=> D-Glucose 6-phosphate (R08639, EC 5.4.2.2). Catalysed by phosphoglucomutase: SSU05_0686.

Further reactions:
* D-Glucose => D-Glucose 6-phosphate. ATP + D-Glucose <=> ADP + D-Glucose 6-phosphate (R00299, EC 2.7.1.2). Catalysed by glucokinase: SSU05_0832.
* D-Glucose 6-phosphate <=> D-Fructose 6-phosphate (R00771, EC 5.3.1.9). Catalysed by glucose-6-phosphate isomerase: SSU05_2051.
* alpha,alpha'-Trehalose 6-phosphate => D-Glucose + D-Glucose 6-phosphate. H2O + alpha,alpha'-Trehalose 6-phosphate <=> D-Glucose + D-Glucose 6-phosphate (R00837, EC 3.2.1.93). Catalysed by trehalose-6-phosphate hydrolase: SSU05_0230.
* alpha,alpha-Trehalose => alpha,alpha'-Trehalose 6-phosphate. alpha,alpha-Trehalose + Protein N(pi)-phospho-L-histidine <=> alpha,alpha'-Trehalose 6-phosphate + Protein histidine (R02780, EC 2.7.1.201). Catalysed by trehalose PTS system EIIBC or EIIBCA component: SSU05_0231.
* Cellobiose => D-Glucose. Cellobiose + H2O <=> 2 D-Glucose (R00306, EC 3.2.1.21). Catalysed by beta-glucosidase: SSU05_2145, SSU05_2147.
* Cellobiose => 6-Phospho-beta-D-glucosyl-(1,4)-D-glucose. Protein N(pi)-phospho-L-histidine + Cellobiose <=> Protein histidine + 6-Phospho-beta-D-glucosyl-(1,4)-D-glucose (R11172, EC 2.7.1.205). Catalysed by cellobiose PTS system EIIA component: SSU05_0709, SSU05_2074; cellobiose PTS system EIIB component: SSU05_2075, SSU05_0710; cellobiose PTS system EIIC component: SSU05_0711, SSU05_0712, SSU05_2071, SSU05_0713, SSU05_0212.
* 6-Phospho-beta-D-glucosyl-(1,4)-D-glucose => D-Glucose 6-phosphate + D-Glucose. 6-Phospho-beta-D-glucosyl-(1,4)-D-glucose + H2O <=> D-Glucose + D-Glucose 6-phosphate (R00839, EC 3.2.1.86). Catalysed by 6-phospho-beta-glucosidase: SSU05_2079; 6-phospho-beta-glucosidase: SSU05_1489, SSU05_2078, SSU05_0184.
* Cellodextrin => Cellobiose + D-Glucose. Cellodextrin + (n-2) H2O <=> (n-2) D-Glucose + Cellobiose (R02887, EC 3.2.1.21). Catalysed by beta-glucosidase: SSU05_2145, SSU05_2147.
* Maltose => Maltose 6'-phosphate. Protein N(pi)-phospho-L-histidine + Maltose <=> Protein histidine + Maltose 6'-phosphate (R04111, EC 2.7.1.208). Catalysed by maltose PTS system EIICB or EIICBA component: SSU05_0398.
* Maltose 6'-phosphate => Maltose. Maltose 6'-phosphate + H2O <=> Maltose + Orthophosphate (R10486, EC 3.1.3.90). Catalysed by maltose 6'-phosphate phosphatase: SSU05_0396.
* Maltose => D-Glucose + Amylose. Amylose + n D-Glucose <=> n Maltose (R05196, EC 2.4.1.25). Catalysed by 4-alpha-glucanotransferase: SSU05_0392, SSU05_0393, SSU05_2131, SSU05_2132.
* Sucrose => D-Glucose + D-Fructose. Sucrose + H2O <=> D-Fructose + D-Glucose (R00801, EC 3.2.1.26). Catalysed by beta-fructofuranosidase: SSU05_1818, SSU05_1337.
* D-Fructose => D-Fructose 6-phosphate. ATP + D-Fructose <=> ADP + D-Fructose 6-phosphate (R00760, EC 2.7.1.4). Catalysed by fructokinase: SSU05_1816.
* Sucrose <=> D-Fructose + D-Glucose 1-phosphate. Sucrose + Orthophosphate <=> D-Fructose + D-Glucose 1-phosphate (R00803, EC 2.4.1.7). Catalysed by sucrose phosphorylase: SSU05_1555.
* Sucrose => Sucrose 6-phosphate. Sucrose + Protein N(pi)-phospho-L-histidine <=> Sucrose 6-phosphate + Protein histidine (R00811, EC 2.7.1.211). Catalysed by sucrose PTS system EIIBCA or EIIBC component: SSU05_1931, SSU05_1817.
* Sucrose 6-phosphate => D-Fructose + D-Glucose 6-phosphate. Sucrose 6-phosphate + H2O <=> D-Fructose + D-Glucose 6-phosphate (R03921, EC 3.2.1.26). Catalysed by beta-fructofuranosidase: SSU05_1818, SSU05_1337.
* beta-D-Glucoside => D-Glucose. beta-D-Glucoside + H2O <=> D-Glucose + ROH (R03527, EC 3.2.1.21). Catalysed by beta-glucosidase: SSU05_2145, SSU05_2147.

Compounds on the reference map, across all species:
UDP-glucose; D-Glucose; D-Fructose 6-phosphate; Sucrose; D-Glucose 6-phosphate; D-Fructose; D-Glucose 1-phosphate; Cellobiose; Maltose; Isomaltose; Starch; Dextran; GDP-glucose; ADP-glucose; CDP-glucose; beta-D-Glucose 1-phosphate; alpha,alpha'-Trehalose 6-phosphate; Amylose; Dextrin; Cellulose; beta-D-Glucoside; 1,3-beta-D-Glucan; Cyclomaltodextrin; alpha,alpha-Trehalose; alpha-D-Glucose 1,6-bisphosphate; Levanbiose; Cellodextrin; Maltodextrin; Sucrose 6'-phosphate; Maltose 6'-phosphate; (2,1-beta-D-Fructosyl)n; 6-Phospho-beta-D-glucosyl-(1,4)-D-glucose; 3-Ketosucrose; Levan; 1-alpha-D-[(1->4)-alpha-D-Glucosyl](n-1)-alpha-D-glucopyranoside; Sucrose 6-phosphate; alpha-Maltose 1-phosphate

This pathway is Starch and sucrose metabolism - Streptococcus suis 05ZYH33 (serotype 2).
KEGG pathway ssu00500
Class: Metabolism > Carbohydrate metabolism

Modules complete in this genome:
* Glycogen degradation, glycogen => glucose-6P (M00855)
* Glycogen biosynthesis, glucose-1P => glycogen/starch (M00854)

Related pathways:
* Glycolysis / Gluconeogenesis; Amino sugar and nucleotide sugar metabolism
